Alanine and Aspartate Metabolism in an organism or community that the file does not name
Subsystem of SRR9275121.asm1 (Gibbons-Lab/2021_microbiome_course_data), a genome-scale metabolic model of an organism or community that the file does not name. It holds 7 reactions and 11 genes.
The model file names no subsystems; reactions are grouped by the subsystem or pathway that their identifiers have in BiGG, VMH, KEGG or MetaCyc, so a group may be only a fragment of its pathway.

- L-Alanine <-> D-Alanine in the cytosol. Alanine racemase (EC 5.1.1.1), encoded by k141_33_182 or k141_37_81. Rhea 20249, 20250; KEGG R00401; MetaNetX MNXR95693.
- 2-Oxoglutarate + L-Alanine <-> L-Glutamate + Pyruvate in the cytosol. L-alanine transaminase (EC 2.6.1.2), encoded by k141_34_45 or k141_50_34. Rhea 19453, 19454; KEGG R00258; MetaNetX MNXR95698.
- 2-Oxoglutarate + L-Aspartate <-> L-Glutamate + Oxaloacetate in the cytosol. Aspartate transaminase (EC 2.6.1.1), encoded by k141_34_45 or k141_50_34 or k141_51_145 or k141_51_194. Rhea 21824, 21825; KEGG R00355; MetaNetX MNXR96079.
- D-Aspartate <-> L-Aspartate in the cytosol. Aspartate racemase (EC 5.1.1.13), encoded by k141_25_121. Rhea 14973, 14974; KEGG R00491; MetaNetX MNXR96097.
- L-Aspartate + ATP + L-Glutamine + H2O -> AMP + L-Asparagine + L-Glutamate + H+ + Diphosphate in the cytosol. Asparagine synthase (glutamine-hydrolysing) (EC 6.3.5.4), encoded by k141_23_74 or k141_25_111. Rhea 12228, 12229; KEGG R00578; MetaNetX MNXR96059.
- L-Asparagine + H2O -> L-Aspartate + Ammonium in the cytosol. L-asparaginase (EC 3.5.1.1, 3.5.1.38, 3.5.5.4), encoded by k141_23_74 or k141_25_111 or k141_48_14 or k141_51_336. Rhea 21016, 21017; KEGG R00485; MetaNetX MNXR96056.
- L-Aspartate + ATP + Ammonium -> AMP + L-Asparagine + H+ + Diphosphate in the cytosol. Asparagine synthetase (EC 6.3.1.1, 6.3.5.4), encoded by k141_25_111. Rhea 11372, 11373; KEGG R00483; MetaNetX MNXR96060.